Biosynthesis of cofactors - Aliarcobacter cryaerophilus
KEGG pathway acre01240
Organism: Aliarcobacter cryaerophilus (Prokaryotes > Bacteria > Campylobacterota > Aliarcobacter)
Genes are placed on KEGG's reference pathway by orthology. The organism may not use every step.
Class: Pathway map

Heme biosynthesis, plants and bacteria, glutamate => heme (module M00121, complete in this genome)
1. L-Glutamate => L-Glutamyl-tRNA(Glu). tRNA(Glu) + L-Glutamate + ATP <=> L-Glutamyl-tRNA(Glu) + Diphosphate + AMP (R05578, EC 6.1.1.17). Catalysed by glutamyl-tRNA synthetase: gltX1 (ACRYA_1090), gltX2 (ACRYA_1999).
2. L-Glutamyl-tRNA(Glu) => (S)-4-Amino-5-oxopentanoate. L-Glutamyl-tRNA(Glu) + NADPH + H+ <=> (S)-4-Amino-5-oxopentanoate + tRNA(Glu) + NADP+ (R04109, EC 1.2.1.70). Catalysed by glutamyl-tRNA reductase: hemA (ACRYA_0392).
3. (S)-4-Amino-5-oxopentanoate => 5-Aminolevulinate. 5-Aminolevulinate <=> (S)-4-Amino-5-oxopentanoate (R02272, EC 5.4.3.8). Catalysed by glutamate-1-semialdehyde 2,1-aminomutase: hemL (ACRYA_1228).
4. 5-Aminolevulinate => Porphobilinogen. 2 5-Aminolevulinate <=> Porphobilinogen + 2 H2O (R00036, EC 4.2.1.24). Catalysed by porphobilinogen synthase: hemB (ACRYA_0794).
5. Porphobilinogen => Hydroxymethylbilane. 4 Porphobilinogen + H2O <=> Hydroxymethylbilane + 4 Ammonia (R00084, EC 2.5.1.61). Catalysed by hydroxymethylbilane synthase: hemC (ACRYA_1685).
6. Hydroxymethylbilane => Uroporphyrinogen III. Hydroxymethylbilane <=> Uroporphyrinogen III + H2O (R03165, EC 4.2.1.75). Catalysed by uroporphyrinogen-III synthase: hemD (ACRYA_0976).
7. Uroporphyrinogen III => Coproporphyrinogen III. Uroporphyrinogen III <=> Coproporphyrinogen III + 4 CO2 (R03197, EC 4.1.1.37). Catalysed by uroporphyrinogen decarboxylase: hemE (ACRYA_0558).
8. Coproporphyrinogen III => Protoporphyrinogen IX. Coproporphyrinogen III + 2 S-Adenosyl-L-methionine <=> Protoporphyrinogen IX + 2 CO2 + 2 L-Methionine + 2 5'-Deoxyadenosine (R06895, EC 1.3.98.3). Catalysed by oxygen-independent coproporphyrinogen III oxidase: hemN2 (ACRYA_1015).
9. Protoporphyrinogen IX => Protoporphyrin. Protoporphyrinogen IX + 3 Acceptor <=> Protoporphyrin + 3 Reduced acceptor (R12605, EC 1.3.99.-). Catalysed by protoporphyrinogen IX oxidase: ACRYA_1989.
10. Protoporphyrin => Heme. Protoporphyrin + Fe2+ <=> Heme + 2 H+ (R00310, EC 4.98.1.1). Catalysed by protoporphyrin/coproporphyrin ferrochelatase: hemH1 (ACRYA_0892), hemH2 (ACRYA_1451).

Pyrimidine ribonucleotide biosynthesis, UMP => UDP/UTP,CDP/CTP (module M00052, complete in this genome)
1. UMP <=> UDP. ATP + UMP <=> ADP + UDP (R00158, EC 2.7.4.22). Catalysed by uridylate kinase: pyrH (ACRYA_1556).
2. UDP <=> UTP. ATP + UDP <=> ADP + UTP (R00156, EC 2.7.4.6). Catalysed by nucleoside-diphosphate kinase: ndk (ACRYA_1677).
3. UTP => CTP. ATP + UTP + Ammonia <=> ADP + Orthophosphate + CTP (R00571, EC 6.3.4.2). Catalysed by CTP synthase: pyrG (ACRYA_1929). Alternatively: ATP + UTP + L-Glutamine + H2O <=> ADP + Orthophosphate + CTP + L-Glutamate (R00573, EC 6.3.4.2). Catalysed by CTP synthase: pyrG.
4. CTP <=> CDP. ATP + CDP <=> ADP + CTP (R00570, EC 2.7.4.6). Catalysed by nucleoside-diphosphate kinase: ndk.

NAD biosynthesis, aspartate => quinolinate => NAD (module M00115, complete in this genome)
1. L-Aspartate => Iminoaspartate. L-Aspartate + Oxygen <=> Iminoaspartate + Hydrogen peroxide (R00481, EC 1.4.3.16). Catalysed by L-aspartate oxidase: nadB (ACRYA_0912).
2. Iminoaspartate => Quinolinate. Quinolinate + 2 H2O + Orthophosphate <=> Iminoaspartate + Glycerone phosphate (R04292, EC 2.5.1.72). Catalysed by quinolinate synthase: nadA (ACRYA_0210).
3. Quinolinate => Nicotinate D-ribonucleotide. Nicotinate D-ribonucleotide + Diphosphate + CO2 <=> Quinolinate + 5-Phospho-alpha-D-ribose 1-diphosphate (R03348, EC 2.4.2.19). Catalysed by nicotinate-nucleotide pyrophosphorylase (carboxylating): nadC (ACRYA_0211).
4. Nicotinate D-ribonucleotide => Deamino-NAD+. ATP + Nicotinate D-ribonucleotide <=> Diphosphate + Deamino-NAD+ (R03005, EC 2.7.7.18). Catalysed by nicotinate-nucleotide adenylyltransferase: nadD (ACRYA_1737).
5. Deamino-NAD+ => NAD+. ATP + Deamino-NAD+ + Ammonia <=> AMP + Diphosphate + NAD+ (R00189, EC 6.3.1.5). Catalysed by NAD+ synthase: nadE (ACRYA_1049).

Coenzyme A biosynthesis, pantothenate => CoA (module M00120, complete in this genome)
1. Pantothenate => D-4'-Phosphopantothenate. ATP + Pantothenate <=> ADP + D-4'-Phosphopantothenate (R03018, EC 2.7.1.33). Catalysed by type III pantothenate kinase: coaX (ACRYA_0386).
2. D-4'-Phosphopantothenate => (R)-4'-Phosphopantothenoyl-L-cysteine. CTP + D-4'-Phosphopantothenate + L-Cysteine <=> CMP + Diphosphate + (R)-4'-Phosphopantothenoyl-L-cysteine (R04231, EC 6.3.2.5). Catalysed by phosphopantothenoylcysteine decarboxylase / phosphopantothenate---cysteine ligase: dfp (ACRYA_0164).
3. (R)-4'-Phosphopantothenoyl-L-cysteine => Pantetheine 4'-phosphate. (R)-4'-Phosphopantothenoyl-L-cysteine <=> Pantetheine 4'-phosphate + CO2 (R03269, EC 4.1.1.36). Catalysed by phosphopantothenoylcysteine decarboxylase / phosphopantothenate---cysteine ligase: dfp.
4. Pantetheine 4'-phosphate => Dephospho-CoA. ATP + Pantetheine 4'-phosphate <=> Diphosphate + Dephospho-CoA (R03035, EC 2.7.7.3). Catalysed by pantetheine-phosphate adenylyltransferase: coaD (ACRYA_0697).
5. Dephospho-CoA => CoA. ATP + Dephospho-CoA <=> ADP + CoA (R00130, EC 2.7.1.24). Catalysed by dephospho-CoA kinase: coaE (ACRYA_1926).

Biotin biosynthesis, pimeloyl-ACP/CoA => biotin (module M00123, complete in this genome)
1. Pimeloyl-[acyl-carrier protein] => 8-Amino-7-oxononanoate. Pimeloyl-[acyl-carrier protein] + L-Alanine <=> 8-Amino-7-oxononanoate + Acyl-carrier protein + CO2 (R10124, EC 2.3.1.47). Catalysed by 8-amino-7-oxononanoate synthase: bioF (ACRYA_1765).
2. New starting compound: Pimeloyl-CoA => 8-Amino-7-oxononanoate. Pimeloyl-CoA + L-Alanine <=> 8-Amino-7-oxononanoate + CoA + CO2 (R03210, EC 2.3.1.47). Catalysed by 8-amino-7-oxononanoate synthase: bioF.
3. 8-Amino-7-oxononanoate => 7,8-Diaminononanoate. S-Adenosyl-L-methionine + 8-Amino-7-oxononanoate <=> S-Adenosyl-4-methylthio-2-oxobutanoate + 7,8-Diaminononanoate (R03231, EC 2.6.1.62). Catalysed by adenosylmethionine---8-amino-7-oxononanoate aminotransferase: bioA (ACRYA_1642).
4. 7,8-Diaminononanoate => Dethiobiotin. ATP + 7,8-Diaminononanoate + CO2 <=> ADP + Orthophosphate + Dethiobiotin (R03182, EC 6.3.3.3). Catalysed by dethiobiotin synthetase: bioD (ACRYA_0283).
5. Dethiobiotin => Biotin. Dethiobiotin + Sulfur donor + 2 S-Adenosyl-L-methionine + 2 e- + 2 H+ <=> Biotin + 2 L-Methionine + 2 5'-Deoxyadenosine (R01078, EC 2.8.1.6). Catalysed by biotin synthase: bioB (ACRYA_0120).

Molybdenum cofactor biosynthesis, GTP => molybdenum cofactor (module M00880, complete in this genome)
1. GTP => (8S)-3',8-Cyclo-7,8-dihydroguanosine 5'-triphosphate. GTP + S-Adenosyl-L-methionine + Reduced acceptor <=> (8S)-3',8-Cyclo-7,8-dihydroguanosine 5'-triphosphate + 5'-Deoxyadenosine + L-Methionine + Acceptor (R09394, EC 4.1.99.22). Catalysed by GTP 3',8-cyclase: moaA (ACRYA_0266).
2. (8S)-3',8-Cyclo-7,8-dihydroguanosine 5'-triphosphate => Precursor Z. (8S)-3',8-Cyclo-7,8-dihydroguanosine 5'-triphosphate + H2O <=> Precursor Z + Diphosphate (R11372, EC 4.6.1.17). Catalysed by cyclic pyranopterin monophosphate synthase: moaC (ACRYA_1938).
3. Precursor Z => Molybdopterin. Precursor Z + 2 Thiocarboxy-[sulfur-carrier protein] <=> Molybdopterin + 2 Sulfur-carrier protein (R09395, EC 2.8.1.12). Catalysed by molybdopterin synthase catalytic subunit: moaE (ACRYA_1365).
4. Molybdopterin => Adenylated molybdopterin. ATP + Molybdopterin <=> Diphosphate + Adenylated molybdopterin (R09726, EC 2.7.7.75). Catalysed by molybdopterin adenylyltransferase: mogA (ACRYA_0947).
5. Adenylated molybdopterin => Molybdoenzyme molybdenum cofactor. Adenylated molybdopterin + Molybdate <=> Molybdoenzyme molybdenum cofactor + AMP + H2O (R09735, EC 2.10.1.1). Catalysed by molybdopterin molybdotransferase: moeA1 (ACRYA_0993), moeA2 (ACRYA_1191).

Menaquinone biosynthesis, modified futalosine pathway (module M00931, complete in this genome)
1. Chorismate => 3-[(1-Carboxyvinyl)oxy]benzoate. Chorismate <=> 3-[(1-Carboxyvinyl)oxy]benzoate + H2O (R10666, EC 4.2.1.151). Catalysed by chorismate dehydratase: mqnA2 (ACRYA_1363).
2. 3-[(1-Carboxyvinyl)oxy]benzoate => 6-Amino-6-deoxyfutalosine. S-Adenosyl-L-methionine + 3-[(1-Carboxyvinyl)oxy]benzoate + H2O <=> 6-Amino-6-deoxyfutalosine + L-Methionine + HCO3- (R10667, EC 2.5.1.120). Catalysed by aminodeoxyfutalosine synthase: ACRYA_1762.
3. 6-Amino-6-deoxyfutalosine => Dehypoxanthine futalosine. 6-Amino-6-deoxyfutalosine + H2O <=> Dehypoxanthine futalosine + Adenine (R10668, EC 3.2.2.30). Catalysed by adenosylhomocysteine/aminodeoxyfutalosine nucleosidase: pfs (ACRYA_1606).
4. Dehypoxanthine futalosine => Cyclic dehypoxanthine futalosine. Dehypoxanthine futalosine + S-Adenosyl-L-methionine <=> Cyclic dehypoxanthine futalosine + 5'-Deoxyadenosine + L-Methionine (R08588, EC 1.21.98.1). Catalysed by cyclic dehypoxanthinyl futalosine synthase: mqnC (ACRYA_1088).
5. Cyclic dehypoxanthine futalosine => 1,4-Dihydroxy-6-naphthoate. Cyclic dehypoxanthine futalosine <=> 1,4-Dihydroxy-6-naphthoate + Glycerone (R08589, EC 4.1.99.29). Catalysed by 5,8-dihydroxy-2-naphthoate synthase: mqnD (ACRYA_0115).

Adenine ribonucleotide biosynthesis, IMP => ADP,ATP (module M00049, complete in this genome)
1. IMP => N6-(1,2-Dicarboxyethyl)-AMP. GTP + IMP + L-Aspartate <=> GDP + Orthophosphate + N6-(1,2-Dicarboxyethyl)-AMP (R01135, EC 6.3.4.4). Catalysed by adenylosuccinate synthase: purA (ACRYA_1914).
2. N6-(1,2-Dicarboxyethyl)-AMP => AMP. N6-(1,2-Dicarboxyethyl)-AMP <=> Fumarate + AMP (R01083, EC 4.3.2.2). Catalysed by adenylosuccinate lyase: purB (ACRYA_1964).
3. AMP => ADP. ATP + AMP <=> 2 ADP (R00127, EC 2.7.4.3). Catalysed by adenylate kinase: adk (ACRYA_1260), adkII (ACRYA_1261).
4. ADP => ATP. ATP + NDP <=> ADP + Nucleoside triphosphate (R00331, EC 2.7.4.6). Catalysed by nucleoside-diphosphate kinase: ndk.

Pimeloyl-ACP biosynthesis, BioC-BioH pathway, malonyl-ACP => pimeloyl-ACP (module M00572, partly present)
1. Malonyl-[acyl-carrier protein] => Malonyl-[acp] methyl ester. S-Adenosyl-L-methionine + Malonyl-[acyl-carrier protein] <=> S-Adenosyl-L-homocysteine + Malonyl-[acp] methyl ester (R09543, EC 2.1.1.197). Catalysed by malonyl-CoA O-methyltransferase: ACRYA_0059.
2. Malonyl-[acp] methyl ester => 3-Ketoglutaryl-[acp] methyl ester. Malonyl-[acp] methyl ester + Malonyl-[acyl-carrier protein] <=> 3-Ketoglutaryl-[acp] methyl ester + CO2 + Acyl-carrier protein (R10115, EC 2.3.1.179, 2.3.1.41). Catalysed by 3-oxoacyl-[acyl-carrier-protein] synthase I: ACRYA_0670; 3-oxoacyl-[acyl-carrier-protein] synthase II: fabF (ACRYA_0231), ACRYA_0655.
3. 3-Ketoglutaryl-[acp] methyl ester => 3-Hydroxyglutaryl-[acp] methyl ester. 3-Ketoglutaryl-[acp] methyl ester + NADPH + H+ <=> 3-Hydroxyglutaryl-[acp] methyl ester + NADP+ (R10116, EC 1.1.1.100). Catalysed by 3-oxoacyl-[acyl-carrier protein] reductase: ACRYA_0130, fabG (ACRYA_0233), ACRYA_0663.
4. 3-Hydroxyglutaryl-[acp] methyl ester => Enoylglutaryl-[acp] methyl ester. 3-Hydroxyglutaryl-[acp] methyl ester <=> Enoylglutaryl-[acp] methyl ester + H2O (R10117, EC 4.2.1.59). Catalysed by 3-hydroxyacyl-[acyl-carrier-protein] dehydratase: fabZ (ACRYA_0100), ACRYA_0667.
5. Enoylglutaryl-[acp] methyl ester => Glutaryl-[acp] methyl ester. Enoylglutaryl-[acp] methyl ester + NADPH + H+ <=> Glutaryl-[acp] methyl ester + NADP+ (R10118, EC 1.3.1.10). Catalysed by enoyl-[acyl-carrier protein] reductase I: fabI (ACRYA_1741).
6. Glutaryl-[acp] methyl ester => 3-Ketopimeloyl-[acp] methyl ester. Glutaryl-[acp] methyl ester + Malonyl-[acyl-carrier protein] <=> 3-Ketopimeloyl-[acp] methyl ester + CO2 + Acyl-carrier protein (R10119, EC 2.3.1.179, 2.3.1.41). Catalysed by 3-oxoacyl-[acyl-carrier-protein] synthase I: ACRYA_0670; 3-oxoacyl-[acyl-carrier-protein] synthase II: fabF, ACRYA_0655.
7. 3-Ketopimeloyl-[acp] methyl ester => 3-Hydroxypimeloyl-[acp] methyl ester. 3-Ketopimeloyl-[acp] methyl ester + NADPH + H+ <=> 3-Hydroxypimeloyl-[acp] methyl ester + NADP+ (R10120, EC 1.1.1.100). Catalysed by 3-oxoacyl-[acyl-carrier protein] reductase: ACRYA_0130, fabG, ACRYA_0663.
8. 3-Hydroxypimeloyl-[acp] methyl ester => Enoylpimeloyl-[acp] methyl ester. 3-Hydroxypimeloyl-[acp] methyl ester <=> Enoylpimeloyl-[acp] methyl ester + H2O (R10121, EC 4.2.1.59). Catalysed by 3-hydroxyacyl-[acyl-carrier-protein] dehydratase: fabZ, ACRYA_0667.
9. Enoylpimeloyl-[acp] methyl ester => Pimeloyl-[acyl-carrier protein] methyl ester. Enoylpimeloyl-[acp] methyl ester + NADPH + H+ <=> Pimeloyl-[acyl-carrier protein] methyl ester + NADP+ (R10122, EC 1.3.1.10). Catalysed by enoyl-[acyl-carrier protein] reductase I: fabI.
10. Pimeloyl-[acyl-carrier protein] methyl ester => Pimeloyl-[acyl-carrier protein]. Reaction R09725. No gene is listed for this step.

Riboflavin biosynthesis, plants and bacteria, GTP => riboflavin/FMN/FAD (module M00125, partly present)
1. GTP => 2,5-Diamino-6-(5-phospho-D-ribosylamino)pyrimidin-4(3H)-one. GTP + 4 H2O <=> Formate + 2,5-Diamino-6-(5-phospho-D-ribosylamino)pyrimidin-4(3H)-one + 2 Orthophosphate (R00425, EC 3.5.4.25). Catalysed by GTP cyclohydrolase II: ribA (ACRYA_0795); 3,4-dihydroxy 2-butanone 4-phosphate synthase / GTP cyclohydrolase II: ribAB (ACRYA_1101).
2. 2,5-Diamino-6-(5-phospho-D-ribosylamino)pyrimidin-4(3H)-one => 5-Amino-6-(5'-phosphoribosylamino)uracil. 2,5-Diamino-6-(5-phospho-D-ribosylamino)pyrimidin-4(3H)-one + H2O <=> 5-Amino-6-(5'-phosphoribosylamino)uracil + Ammonia (R03459, EC 3.5.4.26). Catalysed by diaminohydroxyphosphoribosylaminopyrimidine deaminase / 5-amino-6-(5-phosphoribosylamino)uracil reductase: ribD (ACRYA_0221).
3. 5-Amino-6-(5'-phosphoribosylamino)uracil => 5-Amino-6-(5'-phospho-D-ribitylamino)uracil. 5-Amino-6-(5'-phospho-D-ribitylamino)uracil + NADP+ <=> 5-Amino-6-(5'-phosphoribosylamino)uracil + NADPH + H+ (R03458, EC 1.1.1.193). Catalysed by diaminohydroxyphosphoribosylaminopyrimidine deaminase / 5-amino-6-(5-phosphoribosylamino)uracil reductase: ribD.
4. 5-Amino-6-(5'-phospho-D-ribitylamino)uracil => 5-Amino-6-(1-D-ribitylamino)uracil. Reaction R07280. No gene is listed for this step.
5. New starting compound: D-Ribulose 5-phosphate => L-3,4-Dihydroxybutan-2-one 4-phosphate. D-Ribulose 5-phosphate <=> L-3,4-Dihydroxybutan-2-one 4-phosphate + Formate (R07281, EC 4.1.99.12). Catalysed by 3,4-dihydroxy 2-butanone 4-phosphate synthase / GTP cyclohydrolase II: ribAB.
6. 5-Amino-6-(1-D-ribitylamino)uracil + L-3,4-Dihydroxybutan-2-one 4-phosphate => 6,7-Dimethyl-8-(D-ribityl)lumazine. 5-Amino-6-(1-D-ribitylamino)uracil + L-3,4-Dihydroxybutan-2-one 4-phosphate <=> 6,7-Dimethyl-8-(D-ribityl)lumazine + 2 H2O + Orthophosphate (R04457, EC 2.5.1.78). Catalysed by 6,7-dimethyl-8-ribityllumazine synthase: ribH (ACRYA_1368).
7. 6,7-Dimethyl-8-(D-ribityl)lumazine => Riboflavin. 2 6,7-Dimethyl-8-(D-ribityl)lumazine <=> Riboflavin + 5-Amino-6-(1-D-ribitylamino)uracil (R00066, EC 2.5.1.9). Catalysed by riboflavin synthase: ribE (ACRYA_0105).
8. Riboflavin => FMN. ATP + Riboflavin <=> ADP + FMN (R00549, EC 2.7.1.26). Catalysed by riboflavin kinase / FMN adenylyltransferase: ribF (ACRYA_0519).
9. FMN => FAD. ATP + FMN <=> Diphosphate + FAD (R00161, EC 2.7.7.2). Catalysed by riboflavin kinase / FMN adenylyltransferase: ribF.

Siroheme biosynthesis, glutamyl-tRNA => siroheme (module M00846, partly present)
1. L-Glutamyl-tRNA(Glu) => (S)-4-Amino-5-oxopentanoate. Reaction R04109 (hemA), as in step 2 of module M00121.
2. (S)-4-Amino-5-oxopentanoate => 5-Aminolevulinate. Reaction R02272 (hemL), as in step 3 of module M00121.
3. 5-Aminolevulinate => Porphobilinogen. Reaction R00036 (hemB), as in step 4 of module M00121.
4. Porphobilinogen => Hydroxymethylbilane. Reaction R00084 (hemC), as in step 5 of module M00121.
5. Hydroxymethylbilane => Uroporphyrinogen III. Reaction R03165 (hemD), as in step 6 of module M00121.
6. Uroporphyrinogen III => Precorrin 2. 2 S-Adenosyl-L-methionine + Uroporphyrinogen III <=> 2 S-Adenosyl-L-homocysteine + Precorrin 2 (R03194, EC 2.1.1.107). Catalysed by uroporphyrin-III C-methyltransferase: cysG (ACRYA_1445).
7. Precorrin 2 => Sirohydrochlorin. Precorrin 2 + NAD+ <=> Sirohydrochlorin + NADH + H+ (R03947, EC 1.3.1.76). Catalysed by precorrin-2 dehydrogenase: ACRYA_1447.
8. Sirohydrochlorin => Siroheme. Reaction R02864. No gene is listed for this step.

Thiamine biosynthesis, prokaryotes, AIR (+ DXP/tyrosine) => TMP/TPP (module M00127, partly present)
1. Sulfur-carrier protein => Adenylyl-[sulfur-carrier protein]. Reaction R07459. No gene is listed for this step.
2. Adenylyl-[sulfur-carrier protein] => Thiocarboxy-[sulfur-carrier protein]. [Enzyme]-S-sulfanylcysteine + Adenylyl-[sulfur-carrier protein] + Reduced acceptor <=> AMP + Thiocarboxy-[sulfur-carrier protein] + [Enzyme]-cysteine + Acceptor (R07461, EC 2.8.1.4). Catalysed by tRNA uracil 4-sulfurtransferase: thiI (ACRYA_1403).
3. New starting compound: L-Tyrosine => Iminoglycine. Reaction R10246. No gene is listed for this step.
4. 1-Deoxy-D-xylulose 5-phosphate + Iminoglycine + Thiocarboxy-[sulfur-carrier protein] => 2-[(2R,5Z)-2-Carboxy-4-methylthiazol-5(2H)-ylidene]ethyl phosphate. 1-Deoxy-D-xylulose 5-phosphate + Iminoglycine + Thiocarboxy-[sulfur-carrier protein] <=> 2-[(2R,5Z)-2-Carboxy-4-methylthiazol-5(2H)-ylidene]ethyl phosphate + Sulfur-carrier protein + 2 H2O (R10247, EC 2.8.1.10). Catalysed by thiazole synthase: thiG (ACRYA_1811).
5. 2-[(2R,5Z)-2-Carboxy-4-methylthiazol-5(2H)-ylidene]ethyl phosphate => 2-(2-Carboxy-4-methylthiazol-5-yl)ethyl phosphate. Reaction R09977. No gene is listed for this step.
6. New starting compound: Aminoimidazole ribotide => 4-Amino-2-methyl-5-(phosphooxymethyl)pyrimidine. Aminoimidazole ribotide + S-Adenosyl-L-methionine <=> 4-Amino-2-methyl-5-(phosphooxymethyl)pyrimidine + 5'-Deoxyadenosine + L-Methionine + Formate + CO (R03472, EC 4.1.99.17). Catalysed by phosphomethylpyrimidine synthase: thiC (ACRYA_1898).
7. 4-Amino-2-methyl-5-(phosphooxymethyl)pyrimidine => 4-Amino-5-hydroxymethyl-2-methylpyrimidine diphosphate. ATP + 4-Amino-2-methyl-5-(phosphooxymethyl)pyrimidine <=> ADP + 4-Amino-5-hydroxymethyl-2-methylpyrimidine diphosphate (R04509, EC 2.7.4.7). Catalysed by hydroxymethylpyrimidine/phosphomethylpyrimidine kinase: thiD (ACRYA_0849).
8. 4-Amino-5-hydroxymethyl-2-methylpyrimidine diphosphate + 2-(2-Carboxy-4-methylthiazol-5-yl)ethyl phosphate => Thiamin monophosphate. 4-Amino-5-hydroxymethyl-2-methylpyrimidine diphosphate + 2-(2-Carboxy-4-methylthiazol-5-yl)ethyl phosphate <=> Thiamin monophosphate + Diphosphate + CO2 (R10712, EC 2.5.1.3). Catalysed by thiamine-phosphate pyrophosphorylase: ACRYA_0245, thiE (ACRYA_1520).
9. Thiamin monophosphate => Thiamin diphosphate. ATP + Thiamin monophosphate <=> ADP + Thiamin diphosphate (R00617, EC 2.7.4.16). Catalysed by thiamine-monophosphate kinase: thiL (ACRYA_0617).

De novo pyrimidine biosynthesis, glutamine (+ PRPP) => UMP (module M00051, partly present)
1. L-Glutamine => Carbamoyl phosphate. 2 ATP + L-Glutamine + HCO3- + H2O <=> 2 ADP + Orthophosphate + L-Glutamate + Carbamoyl phosphate (R00575, EC 6.3.5.5). Catalysed by carbamoyl-phosphate synthase large subunit: carB (ACRYA_0742); carbamoyl-phosphate synthase small subunit: carA (ACRYA_1912).
2. Carbamoyl phosphate => N-Carbamoyl-L-aspartate. Carbamoyl phosphate + L-Aspartate <=> Orthophosphate + N-Carbamoyl-L-aspartate (R01397, EC 2.1.3.2). Catalysed by aspartate carbamoyltransferase catalytic subunit: pyrB (ACRYA_1909).
3. N-Carbamoyl-L-aspartate => (S)-Dihydroorotate. (S)-Dihydroorotate + H2O <=> N-Carbamoyl-L-aspartate (R01993, EC 3.5.2.3). Catalysed by dihydroorotase: pyrC (ACRYA_1785).
4. (S)-Dihydroorotate => Orotate. (S)-Dihydroorotate + Quinone <=> Orotate + Hydroquinone (R01868, EC 1.3.5.2). Catalysed by dihydroorotate dehydrogenase: pyrD (ACRYA_0872).
5. Orotate + 5-Phospho-alpha-D-ribose 1-diphosphate => Orotidine 5'-phosphate. Orotidine 5'-phosphate + Diphosphate <=> Orotate + 5-Phospho-alpha-D-ribose 1-diphosphate (R01870, EC 2.4.2.10). Catalysed by orotate phosphoribosyltransferase: pyrE (ACRYA_0056).
6. Orotidine 5'-phosphate => UMP. Orotidine 5'-phosphate <=> UMP + CO2 (R00965, EC 4.1.1.23). Catalysed by orotidine-5'-phosphate decarboxylase: pyrF (ACRYA_1370).

Pantothenate biosynthesis, valine/L-aspartate => pantothenate (module M00119, partly present)
1. L-Valine <=> 3-Methyl-2-oxobutanoic acid. L-Valine + 2-Oxoglutarate <=> 3-Methyl-2-oxobutanoic acid + L-Glutamate (R01214, EC 2.6.1.42). Catalysed by branched-chain amino acid aminotransferase: ilvE (ACRYA_1888).
2. 3-Methyl-2-oxobutanoic acid => 2-Dehydropantoate. 5,10-Methylenetetrahydrofolate + 3-Methyl-2-oxobutanoic acid + H2O <=> Tetrahydrofolate + 2-Dehydropantoate (R01226, EC 2.1.2.11). Catalysed by 3-methyl-2-oxobutanoate hydroxymethyltransferase: panB (ACRYA_1161).
3. 2-Dehydropantoate => (R)-Pantoate. Reaction R02472. No gene is listed for this step.
4. New starting compound: L-Aspartate => beta-Alanine. L-Aspartate <=> beta-Alanine + CO2 (R00489, EC 4.1.1.11). Catalysed by aspartate 1-decarboxylase: panD (ACRYA_1324).
5. (R)-Pantoate + beta-Alanine => Pantothenate. ATP + (R)-Pantoate + beta-Alanine <=> AMP + Diphosphate + Pantothenate (R02473, EC 6.3.2.1). Catalysed by pantoate--beta-alanine ligase: panC (ACRYA_1850).

Pyridoxal phosphate biosynthesis, erythrose-4P => pyridoxal-P (module M00124, partly present)
1. D-Erythrose 4-phosphate <=> 4-Phospho-D-erythronate. Reaction R01825. No gene is listed for this step.
2. 4-Phospho-D-erythronate <=> 2-Oxo-3-hydroxy-4-phosphobutanoate. Reaction R04210. No gene is listed for this step.
3. 2-Oxo-3-hydroxy-4-phosphobutanoate <=> O-Phospho-4-hydroxy-L-threonine. Reaction R05085. No gene is listed for this step.
4. O-Phospho-4-hydroxy-L-threonine => 2-Amino-3-oxo-4-phosphonooxybutyrate. O-Phospho-4-hydroxy-L-threonine + NAD+ <=> 2-Amino-3-oxo-4-phosphonooxybutyrate + NADH + H+ (R05681, EC 1.1.1.262). Catalysed by 4-hydroxythreonine-4-phosphate dehydrogenase: pdxA (ACRYA_1283).
5. 2-Amino-3-oxo-4-phosphonooxybutyrate => 3-Amino-2-oxopropyl phosphate. 2-Amino-3-oxo-4-phosphonooxybutyrate <=> 3-Amino-2-oxopropyl phosphate + CO2 (R07406, EC 1.1.1.262). Catalysed by 4-hydroxythreonine-4-phosphate dehydrogenase: pdxA.
6. 3-Amino-2-oxopropyl phosphate => Pyridoxine phosphate. 3-Amino-2-oxopropyl phosphate + 1-Deoxy-D-xylulose 5-phosphate <=> Pyridoxine phosphate + Orthophosphate + 2 H2O (R05838, EC 2.6.99.2). Catalysed by pyridoxine 5-phosphate synthase: pdxJ (ACRYA_1282).
7. Pyridoxine phosphate => Pyridoxal phosphate. Pyridoxine phosphate + Oxygen <=> Hydrogen peroxide + Pyridoxal phosphate (R00278, EC 1.4.3.5). Catalysed by pyridoxamine 5'-phosphate oxidase: pdxH (ACRYA_1577).

C1-unit interconversion, prokaryotes (module M00140, partly present)
1. Tetrahydrofolate => 5,10-Methylenetetrahydrofolate. 5,10-Methylenetetrahydrofolate + Glycine + H2O <=> Tetrahydrofolate + L-Serine (R00945, EC 2.1.2.1). Catalysed by glycine hydroxymethyltransferase: glyA2 (ACRYA_1171), glyA1 (ACRYA_1279).
2. 5,10-Methylenetetrahydrofolate <=> 5,10-Methenyltetrahydrofolate. 5,10-Methylenetetrahydrofolate + NADP+ <=> 5,10-Methenyltetrahydrofolate + NADPH (R01220, EC 1.5.1.5). Catalysed by methylenetetrahydrofolate dehydrogenase (NADP+) / methenyltetrahydrofolate cyclohydrolase: folD (ACRYA_1566).
3. 5,10-Methenyltetrahydrofolate <=> 10-Formyltetrahydrofolate. 5,10-Methenyltetrahydrofolate + H2O <=> 10-Formyltetrahydrofolate + H+ (R01655, EC 3.5.4.9). Catalysed by methylenetetrahydrofolate dehydrogenase (NADP+) / methenyltetrahydrofolate cyclohydrolase: folD.
4. 10-Formyltetrahydrofolate => Tetrahydrofolate. Reaction R00943. No gene is listed for this step.

Lipoic acid biosynthesis, plants and bacteria, octanoyl-ACP => dihydrolipoyl-E2/H (module M00881, partly present)
1. Octanoyl-[acp] => [Lipoyl-carrier protein E2]-N6-octanoyl-L-lysine. Reaction R12427. No gene is listed for this step.
2. [Lipoyl-carrier protein E2]-N6-octanoyl-L-lysine => Enzyme N6-(dihydrolipoyl)lysine. [Lipoyl-carrier protein E2]-N6-octanoyl-L-lysine + [Fe-S] cluster scaffold protein carrying a [4Fe-4S]2+ cluster + 2 S-Adenosyl-L-methionine + 2 Reduced [2Fe-2S] ferredoxin + 8 H+ <=> Enzyme N6-(dihydrolipoyl)lysine + [Fe-S] cluster scaffold protein + 2 Hydrogen sulfide + 4 Fe2+ + 2 L-Methionine + 2 5'-Deoxyadenosine + 2 Oxidized [2Fe-2S] ferredoxin (R12423, EC 2.8.1.8). Catalysed by lipoyl synthase: lipA (ACRYA_0728).
3. From the substrate of step 1: Octanoyl-[acp] => [Glycine cleavage system H]-N6-octanoyl-L-lysine. Octanoyl-[acp] + Glycine cleavage system H <=> [Glycine cleavage system H]-N6-octanoyl-L-lysine + Acyl-carrier protein (R12428, EC 2.3.1.181). Catalysed by lipoyl(octanoyl) transferase: lplA (ACRYA_0727).
4. [Glycine cleavage system H]-N6-octanoyl-L-lysine => Dihydrolipoylprotein. [Glycine cleavage system H]-N6-octanoyl-L-lysine + [Fe-S] cluster scaffold protein carrying a [4Fe-4S]2+ cluster + 2 S-Adenosyl-L-methionine + 2 Reduced [2Fe-2S] ferredoxin + 8 H+ <=> Dihydrolipoylprotein + [Fe-S] cluster scaffold protein + 2 Hydrogen sulfide + 4 Fe2+ + 2 L-Methionine + 2 5'-Deoxyadenosine + 2 Oxidized [2Fe-2S] ferredoxin (R12424, EC 2.8.1.8). Catalysed by lipoyl synthase: lipA.

Further reactions
- Demethylmenaquinol => Menaquinol. Demethylmenaquinol + S-Adenosyl-L-methionine <=> Menaquinol + S-Adenosyl-L-homocysteine (R09736, EC 2.1.1.163). Catalysed by demethylmenaquinone methyltransferase / 2-methoxy-6-polyprenyl-1,4-benzoquinol methylase: ubiE (ACRYA_1328).
- 4-Hydroxybenzoate + all-trans-Polyprenyl diphosphate => 4-Hydroxy-3-polyprenylbenzoate. all-trans-Polyprenyl diphosphate + 4-Hydroxybenzoate <=> 4-Hydroxy-3-polyprenylbenzoate + Diphosphate (R05000, EC 2.5.1.39). Catalysed by 4-hydroxybenzoate polyprenyltransferase: ubiA (ACRYA_1954).
- 4-Hydroxy-3-polyprenylbenzoate => 2-Polyprenylphenol. 2-Polyprenylphenol + CO2 <=> 4-Hydroxy-3-polyprenylbenzoate (R04985, EC 4.1.1.98). Catalysed by 4-hydroxy-3-polyprenylbenzoate decarboxylase: menA (ACRYA_1652); flavin prenyltransferase: ubiX (ACRYA_0698).
- 2-Methoxy-6-all-trans-polyprenyl-1,4-benzoquinol => 5-Methoxy-2-methyl-3-(all-trans-polyprenyl)benzene-1,4-diol. S-Adenosyl-L-methionine + 2-Methoxy-6-all-trans-polyprenyl-1,4-benzoquinol <=> S-Adenosyl-L-homocysteine + 5-Methoxy-2-methyl-3-(all-trans-polyprenyl)benzene-1,4-diol (R09737, EC 2.1.1.201). Catalysed by demethylmenaquinone methyltransferase / 2-methoxy-6-polyprenyl-1,4-benzoquinol methylase: ubiE.
- Coproporphyrin III => Fe-coproporphyrin III. Fe-coproporphyrin III + 2 H+ <=> Coproporphyrin III + Fe2+ (R11329, EC 4.99.1.9). Catalysed by protoporphyrin/coproporphyrin ferrochelatase: hemH1, hemH2.
- 7,8-Dihydroneopterin => 6-(Hydroxymethyl)-7,8-dihydropterin. 7,8-Dihydroneopterin <=> Glycolaldehyde + 6-(Hydroxymethyl)-7,8-dihydropterin (R03504, EC 4.1.2.25). Catalysed by 7,8-dihydroneopterin aldolase/epimerase/oxygenase: folB (ACRYA_0208).
- 6-(Hydroxymethyl)-7,8-dihydropterin => Dihydropteroate. 6-(Hydroxymethyl)-7,8-dihydropterin + 4-Aminobenzoate <=> Dihydropteroate + H2O (R03066, EC 2.5.1.15). Catalysed by dihydropteroate synthase: folP (ACRYA_1010).
- 6-Hydroxymethyl-7,8-dihydropterin diphosphate => Dihydropteroate. 6-Hydroxymethyl-7,8-dihydropterin diphosphate + 4-Aminobenzoate <=> Diphosphate + Dihydropteroate (R03067, EC 2.5.1.15). Catalysed by dihydropteroate synthase: folP.
- Dihydropteroate => Dihydrofolate. ATP + Dihydropteroate + L-Glutamate <=> ADP + Orthophosphate + Dihydrofolate (R02237, EC 6.3.2.12, 6.3.2.17). Catalysed by dihydrofolate synthase / folylpolyglutamate synthase: folC (ACRYA_0407).
- D-Glucose 1-phosphate => UDP-glucose. UTP + D-Glucose 1-phosphate <=> Diphosphate + UDP-glucose (R00289, EC 2.7.7.9). Catalysed by UTP--glucose-1-phosphate uridylyltransferase: galU (ACRYA_0786).
- UDP-glucose => UDP-glucuronate. UDP-glucose + H2O + 2 NAD+ <=> UDP-glucuronate + 2 NADH + 2 H+ (R00286, EC 1.1.1.22). Catalysed by UDPglucose 6-dehydrogenase: ACRYA_0137.
- 6-Amino-6-deoxyfutalosine => Futalosine. 6-Amino-6-deoxyfutalosine + H2O <=> Futalosine + Ammonia (R10695, EC 3.5.4.40). Catalysed by aminodeoxyfutalosine deaminase: ACRYA_1494.
- 8-Amino-7-(carboxyamino)nonanoate => Dethiobiotin. 8-Amino-7-(carboxyamino)nonanoate + ATP <=> Dethiobiotin + ADP + Orthophosphate (R12934, EC 6.3.3.3). Catalysed by dethiobiotin synthetase: bioD.
- Siroheme => 12,18-Didecarboxysiroheme. Siroheme <=> 12,18-Didecarboxysiroheme + 2 CO2 (R12000, EC 4.1.1.111). Catalysed by siroheme decarboxylase: ACRYA_1448.
- 4-Amino-4-deoxychorismate => 4-Aminobenzoate. 4-Amino-4-deoxychorismate <=> 4-Aminobenzoate + Pyruvate (R05553, EC 4.1.3.38). Catalysed by 4-amino-4-deoxychorismate lyase: ACRYA_1911.
- GTP => 7,8-Dihydroneopterin 3'-triphosphate. GTP + H2O <=> 7,8-Dihydroneopterin 3'-triphosphate + Formate (R00424, EC 3.5.4.16). Catalysed by GTP cyclohydrolase IA: folE (ACRYA_0084); GTP cyclohydrolase I: ACRYA_0309.
- 7,8-Dihydroneopterin 3'-triphosphate => 6-Pyruvoyltetrahydropterin. 7,8-Dihydroneopterin 3'-triphosphate <=> 6-Pyruvoyltetrahydropterin + Triphosphate (R04286, EC 4.2.3.12). Catalysed by 6-pyruvoyltetrahydropterin/6-carboxytetrahydropterin synthase: queD (ACRYA_0235).
- 4-Methyl-5-(2-phosphooxyethyl)thiazole + 4-Amino-5-hydroxymethyl-2-methylpyrimidine diphosphate => Thiamin monophosphate. 4-Amino-5-hydroxymethyl-2-methylpyrimidine diphosphate + 4-Methyl-5-(2-phosphooxyethyl)thiazole <=> Diphosphate + Thiamin monophosphate (R03223, EC 2.5.1.3). Catalysed by thiamine-phosphate pyrophosphorylase: ACRYA_0245, thiE.
- NAD+ => NADP+. ATP + NAD+ <=> ADP + NADP+ (R00104, EC 2.7.1.23). Catalysed by NAD+ kinase: ppnK (ACRYA_0301).
- Tetrahydrofolate <=> THF-L-glutamate. ATP + Tetrahydrofolate + L-Glutamate <=> ADP + Orthophosphate + THF-L-glutamate (R00942, EC 6.3.2.17). Catalysed by dihydrofolate synthase / folylpolyglutamate synthase: folC.
- Thiamine => 5-(2-Hydroxyethyl)-4-methylthiazole + 4-Amino-5-hydroxymethyl-2-methylpyrimidine. Thiamine + H2O <=> 4-Amino-5-hydroxymethyl-2-methylpyrimidine + 5-(2-Hydroxyethyl)-4-methylthiazole + H+ (R02133, EC 3.5.99.2). Catalysed by thiaminase (transcriptional activator TenA): ACRYA_1870.
- 4-Amino-5-hydroxymethyl-2-methylpyrimidine => 4-Amino-2-methyl-5-(phosphooxymethyl)pyrimidine. ATP + 4-Amino-5-hydroxymethyl-2-methylpyrimidine <=> ADP + 4-Amino-2-methyl-5-(phosphooxymethyl)pyrimidine (R03471, EC 2.7.1.49). Catalysed by hydroxymethylpyrimidine/phosphomethylpyrimidine kinase: thiD.
- 5-(2-Hydroxyethyl)-4-methylthiazole => 4-Methyl-5-(2-phosphooxyethyl)thiazole. ATP + 5-(2-Hydroxyethyl)-4-methylthiazole <=> ADP + 4-Methyl-5-(2-phosphooxyethyl)thiazole (R04448, EC 2.7.1.50). Catalysed by hydroxyethylthiazole kinase: thiM (ACRYA_1871).
- Enzyme N6-(dihydrolipoyl)lysine <=> Enzyme N6-(lipoyl)lysine. Enzyme N6-(dihydrolipoyl)lysine + NAD+ <=> Enzyme N6-(lipoyl)lysine + NADH + H+ (R07618, EC 1.8.1.4). Catalysed by dihydrolipoyl dehydrogenase: lpdA (ACRYA_0724).
- L-Methionine => S-Adenosyl-L-methionine. Orthophosphate + Diphosphate + S-Adenosyl-L-methionine <=> ATP + L-Methionine + H2O (R00177, EC 2.5.1.6). Catalysed by S-adenosylmethionine synthetase: metK (ACRYA_1522).
- THF-polyglutamate <=> THF-polyglutamate. ATP + THF-polyglutamate(n) + L-Glutamate <=> ADP + Orthophosphate + THF-polyglutamate(n+1) (R04241, EC 6.3.2.17). Catalysed by dihydrofolate synthase / folylpolyglutamate synthase: folC.

Other genes on the map
- folK (ACRYA_1497): 6-hydroxymethyl-7,8-dihydropterin pyrophosphokinase [K00950; EC 2.7.6.3]

Modules complete in this genome
- Adenine ribonucleotide biosynthesis, IMP => ADP,ATP (M00049)
- Pyrimidine ribonucleotide biosynthesis, UMP => UDP/UTP,CDP/CTP (M00052)
- NAD biosynthesis, aspartate => quinolinate => NAD (M00115)
- Coenzyme A biosynthesis, pantothenate => CoA (M00120)
- Heme biosynthesis, plants and bacteria, glutamate => heme (M00121)
- Biotin biosynthesis, pimeloyl-ACP/CoA => biotin (M00123)
- Molybdenum cofactor biosynthesis, GTP => molybdenum cofactor (M00880)
- Menaquinone biosynthesis, modified futalosine pathway (M00931)
